One subsystem of AGORA2 Acinetobacter johnsonii SH046, a genome-scale metabolic model of Acinetobacter johnsonii SH046, version 2.01: 12 reactions and 9 genes.

1. Deoxyribokinase, EC 2.7.1.15
   ATP + 2-deoxy-D-ribose => 2-deoxy-D-ribose 5-phosphate(2-) + ADP + H+  (cytosol)
   Genes: g.2448.peg.1038

2. Sedoheptulose 1,7-bisphosphate D-glyceraldehyde-3-phosphate-lyase, EC 4.1.2.13
   Sedoheptulose 1,7-bisphosphate <=> Dihydroxyacetone phosphate + D-Erythrose 4-phosphate  (cytosol)
   Genes: g.2448.peg.1817

3. Transaldolase, EC 2.2.1.2
   Glyceraldehyde 3-phosphate + Sedoheptulose 7-phosphate <=> D-Erythrose 4-phosphate + D-Fructose 6-phosphate  (cytosol)
   Genes: 575586.4.2220_41.peg

4. Transketolase, EC 2.2.1.1
   D-Erythrose 4-phosphate + D-xylulose 5-phosphate(2-) <=> D-Fructose 6-phosphate + Glyceraldehyde 3-phosphate  (cytosol)
   Genes: 575586.4.2140_42.peg

5. Transketolase, EC 2.2.1.1
   alpha-D-Ribose 5-phosphate + D-xylulose 5-phosphate(2-) <=> Glyceraldehyde 3-phosphate + Sedoheptulose 7-phosphate  (cytosol)
   Genes: 575586.4.2140_42.peg

6. beta-D-Glucose:quinone 1-oxoreductase (menaquinone)
   beta D-glucose + Menaquinone 8 <=> Gluconolactone + Menaquinol 8  (cytosol)
   Genes: 575586.4.1008_17.peg

7. beta-D-Glucose:quinone 1-oxoreductase (ubiquinone), irreversible
   beta D-glucose + Ubiquinone-8 => Gluconolactone + Ubiquinol-8  (cytosol)
   Genes: 575586.4.1008_17.peg

8. Ribokinase, EC 2.7.1.15
   ATP + D-ribose => ADP + H+ + alpha-D-Ribose 5-phosphate  (cytosol)
   Genes: g.2448.peg.1038

9. Phosphoribosylpyrophosphate Synthetase, EC 2.7.6.1
   ATP + alpha-D-Ribose 5-phosphate <=> AMP + H+ + 5-Phospho-alpha-D-ribose 1-diphosphate  (cytosol)
   Genes: g.2448.peg.388

10. Ribose-5-Phosphate Isomerase, EC 5.3.1.6
   alpha-D-Ribose 5-phosphate <=> D-ribulose 5-phosphate(2-)  (cytosol)
   Genes: 575586.4.2084_39.peg

11. Ribulose 5-Phosphate 3-Epimerase, EC 5.1.3.1
   D-ribulose 5-phosphate(2-) <=> D-xylulose 5-phosphate(2-)  (cytosol)
   Genes: g.2448.peg.3162

12. D-Ribulokinase, EC 2.7.1.47
   ATP + D-ribulose => ADP + H+ + D-ribulose 5-phosphate(2-)  (cytosol)
   Genes: g.2448.peg.1668

Genes: g.2448.peg.1038, g.2448.peg.1817, 575586.4.1008_17.peg, g.2448.peg.388, g.2448.peg.1668, g.2448.peg.3162, 575586.4.2084_39.peg, 575586.4.2220_41.peg, 575586.4.2140_42.peg

Subsystem: Pentose phosphate pathway